One subsystem of m9-EX_glc_e:7.44Context_Model (extrevaro/e-merlin), a genome-scale metabolic model of Pseudomonas putida KT2440: 3 reactions and 5 genes.
The model file names no subsystems; reactions are grouped by the subsystem or pathway that their identifiers have in BiGG, VMH, KEGG or MetaCyc, so a group may be only a fragment of its pathway.

1. ISC 2Fe 2S Synthesis
   2 Ferredoxin oxided form 2Fe 2S + 2 Fe2+ + 2 IscS with bound sulfur + IscU scaffold protein => 2 Ferredoxin oxided form 2Fe 2S + 4 H+ + 2 IscS sulfur acceptor protein + IscU with bound [2Fe-2S] cluster  (cytosol)
   Genes: (PP_0842 and PP_0843 and PP_0844 and PP_0847) or (PP_0843 and PP_0844 and PP_0847 and PP_2435)

2. ISC 2Fe 2S Synthesis II
   2 Ferredoxin oxided form 2Fe 2S + 2 Fe2+ + 2 IscS with bound sulfur + IscU with bound [2Fe-2S] cluster => 2 Ferredoxin oxided form 2Fe 2S + 4 H+ + 2 IscS sulfur acceptor protein + IscU with two bound [2Fe-2S] clusters  (cytosol)
   Genes: (PP_0842 and PP_0843 and PP_0844 and PP_0847) or (PP_0843 and PP_0844 and PP_0847 and PP_2435)

3. ISC 4Fe 4S Reduction
   2 Ferredoxin oxided form 2Fe 2S + 4 H+ + IscU with two bound [2Fe-2S] clusters => 2 Ferredoxin oxided form 2Fe 2S + IscU with bound [4Fe-4S] cluster  (cytosol)
   Genes: PP_0843 and PP_0847

Genes: PP_0842, PP_0843, PP_0844, PP_0847, PP_2435

Subsystem: Cofactor and Prosthetic Group Biosynthesis, FeS clusters metabolism